One subsystem of bin_24_unicycler (gzampieri/coco_paper), a genome-scale metabolic model of an organism or community that the file does not name: 5 reactions and 5 genes.
The model file names no subsystems; reactions are grouped by the subsystem or pathway that their identifiers have in BiGG, VMH, KEGG or MetaCyc, so a group may be only a fragment of its pathway.

1. Allantoinase, EC 3.5.2.5
   Allantoin + H2O => Allantoate + H+  (cytosol)
   Genes: bin_24_unicycler__14_23

2. Carbamate kinase, EC 2.7.2.2
   ATP + CO2 + Ammonium <=> ADP + Carbamoyl phosphate + 2 H+  (cytosol)
   Genes: bin_24_unicycler__14_24

3. Nitric oxide reductase (rubredoxin)
   2 H+ + 2 Nitric oxide + 2 Rubredoxin reduced => H2O + Nitrous oxide + 2 Rubredoxin oxidized  (cytosol)
   Genes: bin_24_unicycler__1_199

4. Nitrous oxide reductase (nadh), EC 1.7.99.6
   H+ + Nitrous oxide + NADH => H2O + NAD+ + Nitrogen  (cytosol)
   Genes: bin_24_unicycler__1_189

5. Ureidoglycolate hydrolase, EC 3.5.3.19
   2 H+ + H2O + (-)-Ureidoglycolate => CO2 + Glyoxylate + 2 Ammonium  (cytosol)
   Genes: bin_24_unicycler__9_5

Subsystem: Nitrogen metabolism